One subsystem of Alcanivorax-pacificus (paromita98/RECONSTRUCTION-OF-GENOME-SCALE-METABOLIC-MODEL), a genome-scale metabolic model of Isoalcanivorax pacificus: 5 reactions and 2 genes.

1. ATP:sulfate adenylyltransferase, EC 2.7.7.4
   ATP + Sulfate ⇌ PPi + APS  (cytosol)
   Genes: NZ_CP004387_1_2317683_2316370 and NZ_CP004387_1_2318721_2317810

2. AMP,sulfite:thioredoxin-disulfide oxidoreductase(adenosine-5'-phosphosulfate-forming), EC 1.8.4.10
   APS + trdrd → H+ + AMP + Sulfite + trdox  (cytosol)

3. hydrogen-sulfide:NADP+ oxidoreductase, EC 1.8.1.2
   3 H+ + 3 NADPH + Sulfite → 3 H2O + 3 NADP + H2S  (cytosol)

4. Hydrogen selenide:NADP+ oxidoreductase, EC 1.8.1.2
   3 H2O + 4 NADP + Selenide ⇌ 2 H+ + 4 NADPH + Selenite  (cytosol)

5. ATP:selenate adenylyltransferase, EC 2.7.7.4
   ATP + Selenate → PPi + H+ + Adenylylselenate  (cytosol)
   Genes: NZ_CP004387_1_2317683_2316370 and NZ_CP004387_1_2318721_2317810

Subsystem: assimilatory sulfate reduction III